Lactobacillus rhamnosus strain Lrh38 (Tjmoutinho/Lactobacillus): Phenylalanine, tyrosine and tryptophan biosynthesis
Organism: Lacticaseibacillus rhamnosus
7 reactions and 9 genes.
The model file names no subsystems; reactions are grouped by the subsystem or pathway that their identifiers have in BiGG, VMH, KEGG or MetaCyc, so a group may be only a fragment of its pathway.

1. Shikimate:NADP+ 3-oxidoreductase (rxn01740_c), EC 1.1.1.25, 1.1.1.282
   NADP + Shikimate ⇌ NADPH + H+ + 3-Dehydroshikimate  (cytosol)
   Genes: 47715_._279_._peg_._949 or 47715_._279_._peg_._952

2. L-arogenate:2-oxoglutarate aminotransferase (rxn01270_c), EC 2.6.1.57, 2.6.1.78
   Oxaloacetate + Pretyrosine ⇌ L-Aspartate + Prephenate  (cytosol)
   Genes: 47715_._279_._peg_._670 or 47715_._279_._peg_._677

3. N-(5-Phospho-D-ribosyl)anthranilate:pyrophosphate phosphoribosyl-transferase (rxn00791_c), EC 2.4.2.18
   Anthranilate + PRPP → PPi + H+ + N-5-phosphoribosyl-anthranilate  (cytosol)
   Genes: 47715_._279_._peg_._373

4. N-(5-Phospho-beta-D-ribosyl)anthranilate ketol-isomerase (rxn02508_c), EC 5.3.1.24
   N-5-phosphoribosyl-anthranilate ⇌ 1-(2-carboxyphenylamino)-1-deoxyribulose 5-phosphate  (cytosol)
   Genes: 47715_._279_._peg_._375

5. 1-(2-Carboxyphenylamino)-1-deoxy-D-ribulose-5-phosphate carboxy-lyase(cyclizing) (rxn02507_c), EC 4.1.1.48
   H+ + 1-(2-carboxyphenylamino)-1-deoxyribulose 5-phosphate → H2O + CO2 + Indoleglycerol phosphate  (cytosol)
   Genes: 47715_._279_._peg_._374

6. (1S,2R)-1-C-(indol-3-yl)glycerol 3-phosphate D-glyceraldehyde-3-phosphate-lyase (rxn01682_c), EC 4.1.2.8, 4.2.1.20
   Indoleglycerol phosphate ⇌ Glyceraldehyde3-phosphate + indol  (cytosol)
   Genes: 47715_._279_._peg_._376 and 47715_._279_._peg_._377

7. L-serine hydro-lyase (adding indole; L-tryptophan-forming) (rxn00474_c), EC 4.2.1.122, 4.2.1.20
   L-Serine + indol → H2O + L-Tryptophan  (cytosol)
   Genes: 47715_._279_._peg_._376 and 47715_._279_._peg_._377